Pathway: Porphyrin metabolism - Saccharolobus islandicus LAL14/1
KEGG pathway sic00860
Organism: Saccharolobus islandicus LAL14/1 (Prokaryotes > Archaea > Thermoproteota > Saccharolobus)
Genes are placed on KEGG's reference pathway by orthology. The organism may not use every step.
Class: Metabolism > Metabolism of cofactors and vitamins

Cobalamin biosynthesis, anaerobic, uroporphyrinogen III => sirohydrochlorin => cobyrinate a,c-diamide (module M00924, partly present):
Step 1: Uroporphyrinogen III => Precorrin 2. 2 S-Adenosyl-L-methionine + Uroporphyrinogen III <=> 2 S-Adenosyl-L-homocysteine + Precorrin 2 (R03194, EC 2.1.1.107). Catalysed by uroporphyrin-III C-methyltransferase: SiL_0218, SiL_2270.
Step 2: Precorrin 2 => Sirohydrochlorin. Precorrin 2 + NAD+ <=> Sirohydrochlorin + NADH + H+ (R03947, EC 1.3.1.76). Catalysed by precorrin-2 dehydrogenase: SiL_1810.
Step 3: Sirohydrochlorin => Cobalt-sirohydrochlorin. Sirohydrochlorin + Cobalt ion <=> Cobalt-sirohydrochlorin + 2 H+ (R05807, EC 4.99.1.3). Catalysed by sirohydrochlorin cobaltochelatase: SiL_1582.
Step 4: Cobalt-sirohydrochlorin => Cobalt-factor III. Cobalt-sirohydrochlorin + S-Adenosyl-L-methionine <=> Cobalt-factor III + S-Adenosyl-L-homocysteine (R05808, EC 2.1.1.151). Catalysed by precorrin-2/cobalt-factor-2 C20-methyltransferase: SiL_0108.
Step 5: Cobalt-factor III => Cobalt-precorrin 4. S-Adenosyl-L-methionine + Cobalt-factor III + Reduced acceptor <=> S-Adenosyl-L-homocysteine + Cobalt-precorrin 4 + Acceptor (R11580, EC 2.1.1.272). Catalysed by precorrin-3B C17-methyltransferase / cobalt-factor III methyltransferase: SiL_0111.
Step 6: Cobalt-precorrin 4 => Cobalt-precorrin 5A. Cobalt-precorrin 4 + S-Adenosyl-L-methionine <=> Cobalt-precorrin 5A + S-Adenosyl-L-homocysteine (R05810, EC 2.1.1.271). Catalysed by precorrin-4/cobalt-precorrin-4 C11-methyltransferase: SiL_0107.
Step 7: Cobalt-precorrin 5A => Cobalt-precorrin 5B. Cobalt-precorrin 5A + H2O <=> Cobalt-precorrin 5B + Acetaldehyde (R07772, EC 3.7.1.12). Catalysed by cobalt-precorrin 5A hydrolase: SiL_0106, SiL_1849.
Step 8: Cobalt-precorrin 5B => Cobalt-precorrin 6. Cobalt-precorrin 5B + S-Adenosyl-L-methionine <=> Cobalt-precorrin 6 + S-Adenosyl-L-homocysteine (R07773, EC 2.1.1.195). Catalysed by cobalt-precorrin-5B (C1)-methyltransferase: SiL_0110.
Step 9: Cobalt-precorrin 6 => Cobalt-dihydro-precorrin 6. Reaction R05812. No gene is listed for this step.
Step 10: Cobalt-dihydro-precorrin 6 => Cobalt-precorrin 7. Cobalt-dihydro-precorrin 6 + S-Adenosyl-L-methionine <=> Cobalt-precorrin 7 + S-Adenosyl-L-homocysteine + CO2 (R07774, EC 2.1.1.196). Catalysed by cobalt-precorrin-6B (C15)-methyltransferase: SiL_0109.
Step 11: Cobalt-precorrin 7 => Cobalt-precorrin 8. Cobalt-precorrin 7 + S-Adenosyl-L-methionine <=> Cobalt-precorrin 8 + S-Adenosyl-L-homocysteine (R07775, EC 2.1.1.289). Catalysed by cobalt-precorrin-7 (C5)-methyltransferase: SiL_0105.
Step 12: Cobalt-precorrin 8 <=> Cobyrinate (R05814, EC 5.4.99.60). Catalysed by precorrin-8X/cobalt-precorrin-8 methylmutase: SiL_0112.
Step 13: Cobyrinate => Cob(II)yrinate a,c diamide. Cobyrinate + 2 L-Glutamine + 2 ATP + 2 H2O <=> Cob(II)yrinate a,c diamide + 2 L-Glutamate + 2 ADP + 2 Orthophosphate (R05815, EC 6.3.5.11). Catalysed by cobyrinic acid a,c-diamide synthase: SiL_1587.

Siroheme biosynthesis, glutamyl-tRNA => siroheme (module M00846, partly present):
Step 1: L-Glutamyl-tRNA(Glu) => (S)-4-Amino-5-oxopentanoate. L-Glutamyl-tRNA(Glu) + NADPH + H+ <=> (S)-4-Amino-5-oxopentanoate + tRNA(Glu) + NADP+ (R04109, EC 1.2.1.70). Catalysed by glutamyl-tRNA reductase: SiL_1809.
Step 2: (S)-4-Amino-5-oxopentanoate => 5-Aminolevulinate. 5-Aminolevulinate <=> (S)-4-Amino-5-oxopentanoate (R02272, EC 5.4.3.8). Catalysed by glutamate-1-semialdehyde 2,1-aminomutase: SiL_1807.
Step 3: 5-Aminolevulinate => Porphobilinogen. 2 5-Aminolevulinate <=> Porphobilinogen + 2 H2O (R00036, EC 4.2.1.24). Catalysed by porphobilinogen synthase: SiL_1808.
Step 4: Porphobilinogen => Hydroxymethylbilane. 4 Porphobilinogen + H2O <=> Hydroxymethylbilane + 4 Ammonia (R00084, EC 2.5.1.61). Catalysed by hydroxymethylbilane synthase: SiL_1806.
Step 5: Hydroxymethylbilane => Uroporphyrinogen III. Hydroxymethylbilane <=> Uroporphyrinogen III + H2O (R03165, EC 4.2.1.75). Catalysed by uroporphyrinogen-III synthase: SiL_1805.
Step 6: Uroporphyrinogen III => Precorrin 2. Reaction R03194 (SiL_0218, SiL_2270), as in step 1 of module M00924.
Step 7: Precorrin 2 => Sirohydrochlorin. Reaction R03947 (SiL_1810), as in step 2 of module M00924.
Step 8: Sirohydrochlorin => Siroheme. Reaction R02864. No gene is listed for this step.

Cobalamin biosynthesis, cobyrinate a,c-diamide => cobalamin (module M00122, partly present):
Step 1: Cob(II)yrinate a,c diamide => Adenosyl cobyrinate a,c diamide. 2 ATP + 2 Cob(II)yrinate a,c diamide + [Reduced NADPH---hemoprotein reductase] <=> 2 Triphosphate + 2 Adenosyl cobyrinate a,c diamide + [Oxidized NADPH---hemoprotein reductase] (R12184, EC 2.5.1.17). Catalysed by cob(I)alamin adenosyltransferase: SiL_1421, SiL_1616.
Step 2: Adenosyl cobyrinate a,c diamide => Adenosyl cobyrinate hexaamide. Adenosyl cobyrinate a,c diamide + 4 L-Glutamine + 4 ATP + 4 H2O <=> Adenosyl cobyrinate hexaamide + 4 L-Glutamate + 4 Orthophosphate + 4 ADP (R05225, EC 6.3.5.10). Catalysed by adenosylcobyric acid synthase: SiL_1986.
Step 3: Adenosyl cobyrinate hexaamide => Adenosyl cobinamide. ATP + Adenosyl cobyrinate hexaamide + (R)-1-Aminopropan-2-ol <=> ADP + Orthophosphate + Adenosyl cobinamide (R07302, EC 6.3.1.10). Catalysed by adenosylcobinamide-phosphate synthase: SiL_1984.
Step 4: Adenosyl cobinamide => Adenosyl cobinamide phosphate. Reaction R05221 or R06558. No gene is listed for this step.
Alternative to steps 3-4: Adenosyl cobyrinate hexaamide => Adenosyl cobinamide phosphate. Adenosyl cobyrinate hexaamide + D-1-Aminopropan-2-ol O-phosphate + ATP <=> Adenosyl cobinamide phosphate + ADP + Orthophosphate (R06529, EC 6.3.1.10). Catalysed by adenosylcobinamide-phosphate synthase: SiL_1984.
Step 5: Adenosyl cobinamide phosphate => Adenosine-GDP-cobinamide. Adenosyl cobinamide phosphate + GTP <=> Adenosine-GDP-cobinamide + Diphosphate (R05222, EC 2.7.7.62). Catalysed by adenosylcobinamide-phosphate guanylyltransferase: SiL_1916.
Step 6: New starting compound: Dimethylbenzimidazole => N1-(5-Phospho-alpha-D-ribosyl)-5,6-dimethylbenzimidazole. Reaction R04148. No gene is listed for this step.
Step 7: N1-(5-Phospho-alpha-D-ribosyl)-5,6-dimethylbenzimidazole => alpha-Ribazole. Reaction R04594. No gene is listed for this step.
Step 8: Adenosine-GDP-cobinamide + alpha-Ribazole => Cobamide coenzyme. Cobamide coenzyme + GMP <=> Adenosine-GDP-cobinamide + alpha-Ribazole (R05223, EC 2.7.8.26). Catalysed by adenosylcobinamide-GDP ribazoletransferase: SiL_1985.

Cobalamin biosynthesis, aerobic, uroporphyrinogen III => precorrin 2 => cobyrinate a,c-diamide (module M00925, partly present):
Step 1: Uroporphyrinogen III => Precorrin 2. Reaction R03194 (SiL_0218, SiL_2270), as in step 1 of module M00924.
Step 2: Precorrin 2 => Precorrin 3A. S-Adenosyl-L-methionine + Precorrin 2 <=> S-Adenosyl-L-homocysteine + Precorrin 3A + H+ (R03948, EC 2.1.1.130). Catalysed by precorrin-2/cobalt-factor-2 C20-methyltransferase: SiL_0108.
Step 3: Precorrin 3A => Precorrin 3B. Reaction R05217. No gene is listed for this step.
Step 4: Precorrin 3B => Precorrin 4. S-Adenosyl-L-methionine + Precorrin 3B <=> S-Adenosyl-L-homocysteine + Precorrin 4 (R05180, EC 2.1.1.131). Catalysed by precorrin-3B C17-methyltransferase / cobalt-factor III methyltransferase: SiL_0111.
Step 5: Precorrin 4 => Precorrin 5. S-Adenosyl-L-methionine + Precorrin 4 <=> S-Adenosyl-L-homocysteine + Precorrin 5 (R05181, EC 2.1.1.133). Catalysed by precorrin-4/cobalt-precorrin-4 C11-methyltransferase: SiL_0107.
Step 6: Precorrin 5 => Precorrin 6X. Reaction R05219. No gene is listed for this step.
Step 7: Precorrin 6X => Precorrin 6Y. Reaction R05150. No gene is listed for this step.
Step 8: Precorrin 6Y => Precorrin 8X. Reaction R05149. No gene is listed for this step.
Step 9: Precorrin 8X <=> Hydrogenobyrinate (R05177, EC 5.4.99.61). Catalysed by precorrin-8X/cobalt-precorrin-8 methylmutase: SiL_0112.
Step 10: Hydrogenobyrinate => Hydrogenobyrinate a,c diamide. Hydrogenobyrinate + 2 L-Glutamine + 2 ATP + 2 H2O <=> Hydrogenobyrinate a,c diamide + 2 Orthophosphate + 2 L-Glutamate + 2 ADP (R05224, EC 6.3.5.9). Catalysed by cobyrinic acid a,c-diamide synthase: SiL_1587.
Step 11: Hydrogenobyrinate a,c diamide => Cob(II)yrinate a,c diamide. Reaction R05227. No gene is listed for this step.

Heme biosynthesis, archaea, siroheme => heme (module M00847, partly present):
Step 1: Siroheme => 12,18-Didecarboxysiroheme. Reaction R12000. No gene is listed for this step.
Step 2: 12,18-Didecarboxysiroheme <=> Fe-coproporphyrin III (R12001). Catalysed by Fe-coproporphyrin III synthase: SiL_0778.
Step 3: Fe-coproporphyrin III => Heme. Fe-coproporphyrin III + 2 S-Adenosyl-L-methionine <=> Heme + 2 CO2 + 2 5'-Deoxyadenosine + 2 L-Methionine (R12002, EC 1.3.98.6). Catalysed by AdoMet-dependent heme synthase: SiL_0777.

Further reactions:
L-Glutamate => L-Glutamyl-tRNA(Glu). tRNA(Glu) + L-Glutamate + ATP <=> L-Glutamyl-tRNA(Glu) + Diphosphate + AMP (R05578, EC 6.1.1.17). Catalysed by glutamyl-tRNA synthetase: SiL_1884.
Cob(I)yrinate a,c diamide => Adenosyl cobyrinate a,c diamide. Cob(I)yrinate a,c diamide + ATP <=> Adenosyl cobyrinate a,c diamide + Triphosphate (R05220, EC 2.5.1.17). Catalysed by cob(I)alamin adenosyltransferase: SiL_1421, SiL_1616.
Bilirubin beta-diglucuronide => D-Urobilinogen. Bilirubin beta-diglucuronide + 2 H2O + 3 Reduced acceptor <=> D-Urobilinogen + 2 D-Glucuronate + 3 Acceptor (R04979, EC 3.2.1.31). Catalysed by beta-glucuronidase: SiL_2168.
Heme => Heme O. Heme + H2O + trans,trans-Farnesyl diphosphate <=> Heme O + Diphosphate (R07411, EC 2.5.1.141). Catalysed by heme o synthase: SiL_1359.
Adenosyl cobinamide => Adenosyl cobyrinate hexaamide. Adenosyl cobyrinate hexaamide + (R)-1-Aminopropan-2-ol <=> Adenosyl cobinamide + H2O (R05226, EC 3.5.1.90). Catalysed by adenosylcobinamide hydrolase: SiL_0543.
Cob(I)alamin => Cobamide coenzyme. ATP + Cob(I)alamin <=> Triphosphate + Cobamide coenzyme (R01492, EC 2.5.1.17). Catalysed by cob(I)alamin adenosyltransferase: SiL_1421, SiL_1616.
Cobinamide => Adenosyl cobinamide. ATP + Cobinamide <=> Triphosphate + Adenosyl cobinamide (R07268, EC 2.5.1.17). Catalysed by cob(I)alamin adenosyltransferase: SiL_1421, SiL_1616.
